One subsystem of ecModel_batch (SysBioChalmers/EnzymeConstrained_humanModels), a genome-scale metabolic model of Homo sapiens: 14 reactions and 31 genes.
The model file names no subsystems; reactions are grouped by the subsystem or pathway that their identifiers have in BiGG, VMH, KEGG or MetaCyc, so a group may be only a fragment of its pathway.

- CMP-N-acetylneuraminate + T-antigen -> pmet_HMR_7171 in the Golgi apparatus. (arm), encoded by ST3GAL1 or ST3GAL4 or ST3GAL2.
- CMP-N-acetylneuraminate [Golgi apparatus] + sialyl-T antigen [Golgi apparatus] + 2.33558e-06 prot_Q9NSC7 [extracellular] -> CMP [Golgi apparatus] + disialyl-T antigen [Golgi apparatus]. (No1), encoded by ST6GALNAC1.
- Tn-antigen [Golgi apparatus] + UDP-N-acetylglucosamine [Golgi apparatus] + 3.97393 prot_Q6ZMB0 [extracellular] -> core 3 [Golgi apparatus] + UDP [Golgi apparatus]. (No1), encoded by B3GNT6.
- core 3 + UDP-N-acetylglucosamine -> pmet_HMR_7175 in the Golgi apparatus. (arm), encoded by GCNT3 or B3GNT6.
- Tn-antigen + UDP-N-acetylglucosamine -> pmet_HMR_7180 in the Golgi apparatus. (arm), encoded by GCNT3 or GCNT4 or GCNT1.
- G00031 [Golgi apparatus] + UDP-galactose [Golgi apparatus] + 5.46162e-08 prot_O43286 [extracellular] -> G00032 [Golgi apparatus] + UDP [Golgi apparatus]. (No1), encoded by B4GALT5.
- CMP-N-acetylneuraminate [Golgi apparatus] + Tn-antigen [Golgi apparatus] + 2.33558e-06 prot_Q9NSC7 [extracellular] -> CMP [Golgi apparatus] + sialyl-Tn antigen [Golgi apparatus]. (No1), encoded by ST6GALNAC1.
- L-serine + UDP-N-acetyl-D-galactosamine -> pmet_HMR_7436 in the Golgi apparatus. (arm), encoded by GALNT16 or GALNT7 or GALNT18 or GALNT3 or GALNT12 or GALNT8 or GALNT15 or GALNT5 or GALNT6 or GALNT1 or GALNT2 or GALNT13 or GALNT14 or GALNT10 or GALNT11 or GALNT9 or GALNT17 or GALNT4 or POC1B-GALNT4.
- Tn-antigen + UDP-galactose -> pmet_HMR_7438 in the Golgi apparatus. (arm), encoded by C1GALT1 or C1GALT1C1.
- T-antigen + UDP-N-acetylglucosamine -> pmet_HMR_7440 in the Golgi apparatus. (arm), encoded by GCNT3 or GCNT4 or GCNT1.
- T-antigen [Golgi apparatus] + UDP-N-acetylglucosamine [Golgi apparatus] + 0.000298686 prot_Q9UNA3 [extracellular] -> glcnac-alpha-1,4-core 1 [Golgi apparatus] + UDP [Golgi apparatus]. (No1), encoded by A4GNT.
- core 2 [Golgi apparatus] + UDP-N-acetylglucosamine [Golgi apparatus] + 0.000298686 prot_Q9UNA3 [extracellular] -> glcnac-alpha-1,4-core 2 [Golgi apparatus] + UDP [Golgi apparatus]. (No1), encoded by A4GNT.
- Tn-antigen [Golgi apparatus] + UDP-N-acetylglucosamine [Golgi apparatus] + 0.42889 prot_Q02742 [extracellular] -> core 6 [Golgi apparatus] + UDP [Golgi apparatus]. (No1), encoded by GCNT1.
- UDP-N-acetyl-D-galactosamine + Protein-Linked Serine Or Threonine Residue (O-Glycosylation Site) -> pmet_GALNTg in the Golgi apparatus. Galnac Transferase, Golgi Apparatus (arm), encoded by GALNT7 or GALNT3 or GALNT12 or GALNT8 or GALNT15 or GALNT5 or GALNT6 or GALNT1 or GALNT2 or GALNT13 or GALNT14 or GALNT10 or GALNT11 or GALNT9 or GALNT4.

Genes: ST3GAL1, ST3GAL4, ST3GAL2, ST6GALNAC1, B3GNT6, GCNT3, GCNT4, GCNT1, B4GALT5, GALNT16, GALNT7, GALNT18, GALNT3, GALNT12, GALNT8, GALNT15, GALNT5, GALNT6, GALNT1, GALNT2, GALNT13, GALNT14, GALNT10, GALNT11, GALNT9, GALNT17, GALNT4, POC1B-GALNT4, C1GALT1, C1GALT1C1, A4GNT

Subsystem: O-glycan metabolism